# Cardiolipin Biosynthesis CL(i-14:0/a-13:0/18:2(9Z,11Z)/i-19:0) (SMP0060843, PW061793)

Organism: Homo sapiens
Category: Disease

## Summary
Cardiolipin (CL) is an important component of the inner mitochondrial membrane where it constitutes about 20% of the total lipid composition. It is essential for the optimal function of numerous enzymes that are involved in mitochondrial energy metabolism. (Wikipedia) Cardiolipin biosynthesis occurs mainly in the mitochondria, but there also exists an alternative synthesis route for CDP-diacylglycerol that takes place in the endoplasmic reticulum. This second route may supplement this pathway. All membrane-localized enzymes are coloured dark green in the image. First, dihydroxyacetone phosphate (or glycerone phosphate) from glycolysis is used by the cytosolic enzyme glycerol-3-phosphate dehydrogenase [NAD(+)] to synthesize sn-glycerol 3-phosphate. Second, the mitochondrial outer membrane enzyme glycerol-3-phosphate acyltransferase esterifies an acyl-group to the sn-1 position of sn-glycerol 3-phosphate to form 1-acyl-sn-glycerol 3-phosphate (lysophosphatidic acid or LPA). Third, the enzyme 1-acyl-sn-glycerol-3-phosphate acyltransferase converts LPA into phosphatidic acid (PA or 1,2-diacyl-sn-glycerol 3-phosphate) by esterifying an acyl-group to the sn-2 position of the glycerol backbone. PA is then transferred to the inner mitochondrial membrane to continue cardiolipin synthesis. Fourth, magnesium-dependent phosphatidate cytidylyltransferase catalyzes the conversion of PA into CDP-diacylglycerol. Fifth, CDP-diacylglycerol--glycerol-3-phosphate 3-phosphatidyltransferase synthesizes phosphatidylglycerophosphate (PGP). Sixth, phosphatidylglycerophosphatase and protein-tyrosine phosphatase dephosphorylates PGP to form phosphatidylglycerol (PG). Last, cardiolipin synthase catalyzes the synthesis of cardiolipin by transferring a phosphatidyl group from a second CDP-diacylglycerol to PG. It requires a divalent metal cation cofactor. Newly synthesized cardiolipins undergo remodeling, a process carried out by the enzyme tafazzin. A mutated tafazzin gene disrupts this post-synthetic remodeling and causes Barth syndrome (BTHS), an X-linked human disease (PMID: 16973164). BTHS patients seem to lack acyl specificity and consequently, many potential cardiolipin species can exist (PMID: 16226238).

## Steps
1. NADH + Dihydroxyacetone phosphate + Hydrogen Ion => NAD + Glycerol 3-phosphate; enzyme: Glycerol-3-phosphate dehydrogenase [NAD(+)], cytoplasmic (GPD1)
2. Isotetradecanoyl-CoA + Glycerol 3-phosphate => Coenzyme A + LPA(i-14:0/0:0); enzyme: Glycerol-3-phosphate acyltransferase 1, mitochondrial (GPAM)
3. LPA(i-14:0/0:0) + Anteisotridecanoyl-CoA => Coenzyme A + PA(i-14:0/a-13:0); enzyme: 1-acyl-sn-glycerol-3-phosphate acyltransferase epsilon (AGPAT5)
4. Cytidine triphosphate + PA(i-14:0/a-13:0) => CDP-DG(i-14:0/a-13:0) + Pyrophosphate; enzyme: Phosphatidate cytidylyltransferase 2 (CDS2); EC 2.7.7.41
5. CDP-DG(i-14:0/a-13:0) + Glycerol 3-phosphate => Cytidine monophosphate + PGP(i-14:0/a-13:0); enzyme: CDP-diacylglycerol--glycerol-3-phosphate 3-phosphatidyltransferase, mitochondrial (PGS1); EC 2.7.8.5
6. Water + PGP(i-14:0/a-13:0) => PG(i-14:0/a-13:0) + Phosphate; enzyme: Phosphatidylglycerophosphatase and protein-tyrosine phosphatase 1 (PTPMT1)
7. PG(i-14:0/a-13:0) + CDP-DG(18:2(9Z,11Z)/i-19:0) => Cytidine monophosphate + CL(i-14:0/a-13:0/18:2(9Z,11Z)/i-19:0); enzyme: Cardiolipin synthase (CRLS1)

## Linked pathways
Glycolysis via Dihydroxyacetone phosphate

## Proteins
Phosphatidate cytidylyltransferase 2 (CDS2, O95674); Cardiolipin synthase (CRLS1, Q9UJA2); CDP-diacylglycerol--glycerol-3-phosphate 3-phosphatidyltransferase, mitochondrial (PGS1, Q32NB8); Glycerol-3-phosphate acyltransferase 1, mitochondrial (GPAM, Q9HCL2); Glycerol-3-phosphate dehydrogenase [NAD(+)], cytoplasmic (GPD1, P21695); Phosphatidylglycerophosphatase and protein-tyrosine phosphatase 1 (PTPMT1, Q8WUK0); 1-acyl-sn-glycerol-3-phosphate acyltransferase epsilon (AGPAT5, Q9NUQ2)

## Metabolites
Anteisotridecanoyl-CoA; CDP-DG(18:2(9Z,11Z)/i-19:0); CDP-DG(i-14:0/a-13:0); CL(i-14:0/a-13:0/18:2(9Z,11Z)/i-19:0); Coenzyme A; Cytidine monophosphate; Cytidine triphosphate; Dihydroxyacetone phosphate; Glycerol 3-phosphate; Hydrogen Ion; Isotetradecanoyl-CoA; LPA(i-14:0/0:0); NAD; NADH; PA(i-14:0/a-13:0); PG(i-14:0/a-13:0); PGP(i-14:0/a-13:0); Phosphate; Pyrophosphate; Water

## References
PMID 16678169, PMID 21173190, PMID 22409430, PMID 18238778, PMID 16460752, PMID 24549054, PMID 7772607, PMID 14702039, PMID 17974005